Exchange and demand reactions in an organism or community that the file does not name
Subsystem of iAF692-acetate (desmondlun/MOST), a genome-scale metabolic model of an organism or community that the file does not name. It holds 70 reactions.

Boundary reactions, extracellular, leaves the system: L-Isoleucine; unknown degradation product of cbl1 for adocbl-HBI synthesis; L-Alanine; Phenylacetic acid; monomethylamine; Thiamin; methane; Methanethiol; magnesium; H2; Fe2+; Ethanolamine; 4-Hydroxyphenylacetate; Dimethyl sulfide; Carbon monoxide; Riboflavin; Glycine betaine; Cobinamide; Mn2+; trimethylamine; Fe3+; potassium; Cob I alamin; Cadmium; Folate; Glycine; L-Valine; Indole-3-acetate; Calcium; Glycerol; Pyruvate; Biotin; Zinc; R -Acetoin; L-Leucine; D-Gluconate; Citrate; unknown riboflavin degradation product; Chloride; R -Pantothenate; dimethylamine; Molybdate; L-Glutamate; Cob I alamin-HBI; Cu2+; L-Proline; S -2-Acetolactate; L-Lysine; Thiosulfate; Urea; D-Glyceraldehyde; Sulfate; Sulfur; Glycolaldehyde; Methanol.
Boundary reactions, extracellular, both ways: nitrogen; Nicotinate; Phosphate; nickel; Ammonium; Acetate; Sodium; 4-Aminobenzoate; H2O; Co2+; Sulfite; H+; CO2; L-Cysteine.
Boundary reactions, extracellular, enters the system: Hydrogen sulfide.